Taurine and hypotaurine metabolism in an organism that the file does not name
Subsystem of halo_keggmodel_30 (Halo-GEM), a genome-scale metabolic model of an organism that the file does not name. It holds 10 reactions and 14 genes.

reaction | equation | compartment | EC | gene rule | PMID
acetyl-CoA:phosphate acetyltransferase | Orthophosphate + Acetyl-CoA ⇌ CoA + Acetyl phosphate | system | 2.3.1.8 | g0105 or g2904 | -
ATP:acetate phosphotransferase | ATP + Acetate ⇌ ADP + Acetyl phosphate | system | 2.7.2.1, 2.7.2.15 | g2905 or g0103 | -
3-Sulfo-L-alanine carboxy-lyase (taurine-forming) | L-Cysteate ⇌ CO2 + Taurine | system | 4.1.1.15, 4.1.1.29 | g1819 | -
taurine:2-oxoglutarate aminotransferase | 2-Oxoglutarate + Taurine → L-Glutamate + Sulfoacetaldehyde | system | 2.6.1.55 | g2840 or g2210 | -
L-glutamate:NAD+ oxidoreductase (deaminating) | H2O + NAD+ + L-Glutamate ⇌ NADH + Ammonia + 2-Oxoglutarate + H+ | system | 1.4.1.2, 1.4.1.3 | g2828 or g3092 | -
isethionate:NADP+ oxidoreductase | NADPH + H+ + Sulfoacetaldehyde ⇌ NADP+ + 2-Hydroxyethanesulfonate | system | 1.1.1.313 | g2857 | -
taurine:pyruvate aminotransferase | Pyruvate + Taurine ⇌ L-Alanine + Sulfoacetaldehyde | system | 2.6.1.77 | g2840 | -
L-alanine:NAD+ oxidoreductase (deaminating) | H2O + NAD+ + L-Alanine ⇌ NADH + Ammonia + Pyruvate + H+ | system | 1.4.1.1 | g2449 or g2628 | -
(5-L-glutamyl)-peptide:taurine 5-glutamyltransferase | Taurine + (5-L-Glutamyl)-peptide → Peptide + 5-L-Glutamyl-taurine | system | 2.3.2.2 | g2260 or g2850 | -
3-sulfino-L-alanine carboxy-lyase | 3-Sulfino-L-alanine ⇌ CO2 + Hypotaurine | system | 4.1.1.15, 4.1.1.29 | g1819 | -